Roseibacterium-elongatum (paromita98/RECONSTRUCTION-OF-GENOME-SCALE-METABOLIC-MODEL): coenzyme A biosynthesis I (prokaryotic)
Organism: Roseicyclus elongatus
5 reactions and 2 genes.

- CTP + L-Cysteine + 4-phosphopantothenate => PPi + 2 H+ + CMP + (R)-4'-Phosphopantothenoyl-L-cysteine in the cytosol. (R)-4'-Phosphopantothenate:L-cysteine ligase (EC 6.3.2.5), encoded by NZ_CP004372_1_372449_371268. KEGG R04231; MetaNetX MNXR103119.
- H+ + (R)-4'-Phosphopantothenoyl-L-cysteine => CO2 + Phosphopantetheine in the cytosol. N-[(R)-4'-Phosphopantothenoyl]-L-cysteine carboxy-lyase (EC 4.1.1.36), encoded by NZ_CP004372_1_372449_371268. KEGG R03269; MetaNetX MNXR103098.
- ATP + Phosphopantetheine <=> PPi + Dephospho-CoA in the cytosol. ATP:pantetheine-4'-phosphate adenylyltransferase (EC 2.7.7.3), no gene assigned. KEGG R03035; MetaNetX MNXR95892.
- ATP + Dephospho-CoA => H+ + ADP + CoA in the cytosol. ATP:dephospho-CoA 3'-phosphotransferase (EC 2.7.1.24), encoded by NZ_CP004372_1_1053072_1053647. KEGG R00130; MetaNetX MNXR97762.
- ATP + L-Cysteine + 4-phosphopantothenate => PPi + 2 H+ + AMP + (R)-4'-Phosphopantothenoyl-L-cysteine in the cytosol. (R)-4'-Phosphopantothenate:L-cysteine ligase (EC 6.3.2.5), encoded by NZ_CP004372_1_372449_371268. KEGG R04230; MetaNetX MNXR103120.